# Glycerophospholipid metabolism - Halorubrum sp. CBA1229
KEGG pathway halq00564
Organism: Halorubrum sp. CBA1229 (Prokaryotes > Archaea > Methanobacteriota > Halorubrum)
Derived from the reference map by orthology, which does not show that the pathway is active here.
Class: Metabolism > Lipid metabolism

Reactions:
- Phosphatidylserine => Phosphatidylethanolamine. Phosphatidylserine <=> Phosphatidylethanolamine + CO2 (R02055, EC 4.1.1.65). Catalysed by phosphatidylserine decarboxylase: Hrr1229_007975.
- sn-Glycero-3-phosphocholine => sn-Glycerol 3-phosphate + Choline. sn-Glycero-3-phosphocholine + H2O <=> Choline + sn-Glycerol 3-phosphate (R01030, EC 3.1.4.46). Catalysed by glycerophosphoryl diester phosphodiesterase: Hrr1229_012435.
- Glycerone phosphate => sn-Glycerol 1-phosphate. sn-Glycerol 1-phosphate + NAD+ <=> Glycerone phosphate + NADH + H+ (R05679, EC 1.1.1.261). Catalysed by glycerol-1-phosphate dehydrogenase [NAD(P)+]: Hrr1229_003390.
- sn-Glycerol 1-phosphate => 3-(O-Geranylgeranyl)-sn-glycerol 1-phosphate. Geranylgeranyl diphosphate + sn-Glycerol 1-phosphate <=> Diphosphate + 3-(O-Geranylgeranyl)-sn-glycerol 1-phosphate (R04158, EC 2.5.1.41). Catalysed by phosphoglycerol geranylgeranyltransferase: Hrr1229_005920.
- 3-(O-Geranylgeranyl)-sn-glycerol 1-phosphate => 2,3-Bis-(O-geranylgeranyl)-sn-glycerol 1-phosphate. Geranylgeranyl diphosphate + 3-(O-Geranylgeranyl)-sn-glycerol 1-phosphate <=> Diphosphate + 2,3-Bis-(O-geranylgeranyl)-sn-glycerol 1-phosphate (R04520, EC 2.5.1.42). Catalysed by geranylgeranylglycerol-phosphate geranylgeranyltransferase: Hrr1229_012015.
- 2,3-Bis-(O-geranylgeranyl)-sn-glycerol 1-phosphate => CDP-2,3-bis-(O-geranylgeranyl)-sn-glycerol. CTP + 2,3-Bis-(O-geranylgeranyl)-sn-glycerol 1-phosphate <=> Diphosphate + CDP-2,3-bis-(O-geranylgeranyl)-sn-glycerol (R08966, EC 2.7.7.67). Catalysed by CDP-2,3-bis-(O-geranylgeranyl)-sn-glycerol synthase: Hrr1229_005880.
- CDP-2,3-bis-(O-geranylgeranyl)-sn-glycerol => 2,3-Bis-(O-geranylgeranyl)-sn-glycero-1-phospho-L-serine. CDP-2,3-bis-(O-geranylgeranyl)-sn-glycerol + L-Serine <=> CMP + 2,3-Bis-(O-geranylgeranyl)-sn-glycero-1-phospho-L-serine (R10255, EC 2.7.8.38). Catalysed by archaetidylserine synthase: Hrr1229_003130.
- 2,3-Bis-(O-geranylgeranyl)-sn-glycerol 1-phosphate => 2,3-Bis-(O-phytanyl)-sn-glycerol 1-phosphate. 2,3-Bis-(O-phytanyl)-sn-glycerol 1-phosphate + 8 NAD+ <=> 2,3-Bis-(O-geranylgeranyl)-sn-glycerol 1-phosphate + 8 NADH + 8 H+ (R10325, EC 1.3.1.101). Catalysed by digeranylgeranylglycerophospholipid reductase: Hrr1229_002660.
- 2,3-Bis-(O-geranylgeranyl)-sn-glycerol 1-phosphate => 2,3-Bis-(O-phytanyl)-sn-glycerol 1-phosphate. 2,3-Bis-(O-phytanyl)-sn-glycerol 1-phosphate + 8 NADP+ <=> 2,3-Bis-(O-geranylgeranyl)-sn-glycerol 1-phosphate + 8 NADPH + 8 H+ (R10326, EC 1.3.1.101). Catalysed by digeranylgeranylglycerophospholipid reductase: Hrr1229_002660.
- 2,3-Bis-(O-geranylgeranyl)-sn-glycerol 1-phosphate => 2,3-Bis-(O-phytanyl)-sn-glycerol 1-phosphate. 2,3-Bis-(O-phytanyl)-sn-glycerol 1-phosphate + Acceptor <=> 2,3-Bis-(O-geranylgeranyl)-sn-glycerol 1-phosphate + Reduced acceptor (R10331, EC 1.3.7.11). Catalysed by digeranylgeranylglycerophospholipid reductase: Hrr1229_002660.
- Glycerone phosphate => sn-Glycerol 1-phosphate. sn-Glycerol 1-phosphate + NADP+ <=> Glycerone phosphate + NADPH + H+ (R05680, EC 1.1.1.261). Catalysed by glycerol-1-phosphate dehydrogenase [NAD(P)+]: Hrr1229_003390.
- sn-Glycerol 3-phosphate <=> Glycerone phosphate. sn-Glycerol 3-phosphate + FAD <=> Glycerone phosphate + FADH2 (R00848, EC 1.1.5.3). Catalysed by glycerol-3-phosphate dehydrogenase: glpA (Hrr1229_002095), Hrr1229_013705; glycerol-3-phosphate dehydrogenase subunit B: glpB (Hrr1229_002090); glycerol-3-phosphate dehydrogenase subunit C: Hrr1229_002085.
- sn-Glycero-3-phosphoethanolamine => Ethanolamine + sn-Glycerol 3-phosphate. sn-Glycero-3-phosphoethanolamine + H2O <=> Ethanolamine + sn-Glycerol 3-phosphate (R01470, EC 3.1.4.46). Catalysed by glycerophosphoryl diester phosphodiesterase: Hrr1229_012435.
- CDP-diacylglycerol => Phosphatidylglycerophosphate. CDP-diacylglycerol + sn-Glycerol 3-phosphate <=> CMP + Phosphatidylglycerophosphate (R01801, EC 2.7.8.5). Catalysed by CDP-diacylglycerol---glycerol-3-phosphate 3-phosphatidyltransferase: Hrr1229_004295.
- Phosphatidylglycerol => Cardiolipin. 2 Phosphatidylglycerol <=> Cardiolipin + Glycerol (R07390, EC 2.7.8.-). Catalysed by cardiolipin synthase A/B: Hrr1229_009145.
